ecoli_k12 (kshitijtandon/fisabio-gapseq-workshop): pyruvate fermentation to (R)-acetoin I
Organism: an organism or community that the file does not name
8 reactions and 7 genes.

reaction | equation | compartment | EC | gene rule | PMID
rxn15373_c0: (R)-Acetoin:NAD+ oxidoreductase | NAD + (-)-acetoin <=> H+ + NADH + DTYL | cytosol | 1.1.1.303 | NP_418688.1 | -
rxn00003_c0: pyruvate:pyruvate acetaldehydetransferase (decarboxylating) | H+ + 2 Pyruvate => CO2 + ALCTT | cytosol | 2.2.1.6, 4.1.3.18 | NP_414620.1 and (NP_415040.1 or NP_415392.1 or NP_418127.1 or YP_025294.2) | -
rxn02185_c0: 2-Acetolactate pyruvate-lyase (carboxylating) | ALCTT + TPP <=> Pyruvate + 2-Hydroxyethyl-ThPP | cytosol | 2.2.1.6, 4.1.3.18 | NP_414620.1 and (NP_415040.1 or NP_415392.1 or NP_418127.1 or YP_025294.2) | -
rxn00011_c0: pyruvate:thiamin diphosphate acetaldehydetransferase (decarboxylating) | H+ + Pyruvate + TPP => CO2 + 2-Hydroxyethyl-ThPP | cytosol | 1.2.4.1 | NP_414620.1 and NP_414656.1 and (NP_415040.1 or NP_415392.1 or NP_418127.1 or YP_025294.2) | -
rxn03194_c0: (S)-2-Aceto-2-hydroxybutanoate pyruvate-lyase (carboxylating) | 2-Hydroxyethyl-ThPP + 2-Oxobutyrate <=> TPP + 2-Aceto-2-hydroxybutanoate | cytosol | 2.2.1.6, 4.1.3.18 | NP_414620.1 and (NP_415040.1 or NP_415392.1 or NP_418127.1 or YP_025294.2) | -
rxn15491_c0: (S)-2-Acetolactate pyruvate-lyase (carboxylating) | TPP + (2S)-2-hydroxy-2-methyl-3-oxobutanoate <=> Pyruvate + 2-Hydroxyethyl-ThPP | cytosol | 2.2.1.6, 4.1.3.18 | NP_414620.1 and (NP_415040.1 or NP_415392.1 or NP_418127.1 or YP_025294.2) | -
rxn08043_c0: pyruvate:2-oxobutanoate acetaldehydetransferase (decarboxylating) | H+ + Pyruvate + 2-Oxobutyrate => CO2 + 2-Aceto-2-hydroxybutanoate | cytosol | 2.2.1.6, 4.1.3.18 | NP_414620.1 and (NP_415040.1 or NP_415392.1 or NP_418127.1 or YP_025294.2) | -
rxn15021_c0: pyruvate:pyruvate acetaldehydetransferase (decarboxylating) | H+ + 2 Pyruvate => CO2 + (2S)-2-hydroxy-2-methyl-3-oxobutanoate | cytosol | 2.2.1.6, 4.1.3.18 | NP_414620.1 and (NP_415040.1 or NP_415392.1 or NP_418127.1 or YP_025294.2) | -

Genes: NP_414620.1, NP_415040.1, NP_415392.1, NP_418127.1, YP_025294.2, NP_414656.1, NP_418688.1